seleno-amino acid detoxification and volatilization III in an organism or community that the file does not name
Subsystem of filtered-Reactions.tbl (DriesClose/Validation-PaRMMoSaHN), a genome-scale metabolic model of an organism or community that the file does not name. It holds 4 reactions and 2 genes.

- H2O + L-Methionine => NH3 + MTTL + 2-Oxobutyrate in the cytosol. L-methionine methanethiol-lyase (deaminating;2-oxobutanoate-forming) (EC 4.4.1.11), encoded by OCPOBL_12685 or OCPOBL_19715.
- H2O + Selenomethionine <=> NH3 + 2-Oxobutyrate + Methaneselenol in the cytosol. Selenomethionine methanethiol-lyase (deaminating) (EC 4.4.1.11), encoded by OCPOBL_12685 or OCPOBL_19715.
- L-Methionine <=> MTTL + 2-Aminobut-2-enoate in the cytosol. L-methionine methanethiol-lyase (EC 4.4.1.11), encoded by OCPOBL_12685 or OCPOBL_19715.
- H2O + 2-Aminobut-2-enoate => NH3 + 2-Oxobutyrate in the cytosol. 2-Aminobut-2-enoate aminohydrolase (spontaneous) (EC 4.4.1.2), encoded by OCPOBL_12685 or OCPOBL_19715.

Genes: OCPOBL_12685, OCPOBL_19715